Community_model_SEED_model (cshenry/fba_tools): Propanoate metabolism
Organism: an organism or community that the file does not name
24 reactions and 22 genes.
The model file names no subsystems; reactions are grouped by the subsystem or pathway that their identifiers have in BiGG, VMH, KEGG or MetaCyc, so a group may be only a fragment of its pathway.

1. S 2 Methyl 3 oxopropanoyl CoA pyruvate carboxyltransferase c1 (rxn00678_c1), EC 2.1.3.1
   Pyruvate + D-methylmalonyl-CoA ⇌ Oxaloacetate + Propionyl-CoA  (cytosol_1)
   Genes: CCESR16_IDBA.bin.002.genome.CDS.3125

2. Malonyl CoA pyruvate carboxytransferase c1 (rxn00258_c1), EC 2.1.3.1
   Pyruvate + Malonyl-CoA ⇌ Acetyl-CoA + Oxaloacetate  (cytosol_1)
   Genes: CCESR16_IDBA.bin.002.genome.CDS.3125

3. propanoyl CoA formate C propanoyltransferase c1 (rxn04794_c1), EC 2.3.1.-, 2.3.1.54
   CoA + 2-Oxobutyrate ⇌ Formate + Propionyl-CoA  (cytosol_1)
   Genes: CCESR16_IDBA.bin.002.genome.CDS.4344

4. propanoyl CoA phosphate propanoyltransferase c1 (rxn00670_c1), EC 2.3.1.-, 2.3.1.222, 2.3.1.8
   Phosphate + Propionyl-CoA ⇌ CoA + Propionyl phosphate  (cytosol_1)
   Genes: CCESR16_IDBA.bin.002.genome.CDS.722

5. ATP propanoate phosphotransferase c1 (rxn00985_c1), EC 2.7.2.1, 2.7.2.15
   ATP + Propionate ⇌ ADP + Propionyl phosphate  (cytosol_1)
   Genes: CCESR16_IDBA.bin.002.genome.CDS.723

6. Propanoate CoA ligase ADP forming c1 (rxn00669_c1), EC 6.2.1.13
   ATP + CoA + Propionate ⇌ ADP + Phosphate + Propionyl-CoA  (cytosol_1)
   Genes: CCESR16_IDBA.bin.002.genome.CDS.618 and unknown gene

7. 3 oxopropanoate NADP plus oxidoreductase CoA malonylating c1 (rxn00532_c1), EC 1.2.1.-, 1.2.1.18, 1.2.1.75
   NADP + CoA + 3-Oxopropanoate ⇌ NADPH + H+ + Malonyl-CoA  (cytosol_1)
   Genes: CCESR16_IDBA.bin.002.genome.CDS.1079

8. glycerone phosphate phosphate lyase methylglyoxal forming c1 (rxn00748_c1), EC 4.2.3.3
   Glycerone-phosphate → Phosphate + 2-Oxopropanal  (cytosol_1)
   Genes: CCESR16_IDBA.bin.002.genome.CDS.2956

9. ATP propanoate adenylyltransferase c1 (rxn00986_c1), EC 6.2.1.1, 6.2.1.17
   PPi + Propionyladenylate → ATP + Propionate  (cytosol_1)
   Genes: CCESR16_IDBA.bin.002.genome.CDS.618

10. Propionyladenylate CoA propionyltransferase c1 (rxn00675_c1), EC 6.2.1.1, 6.2.1.17
   CoA + Propionyladenylate → AMP + H+ + Propionyl-CoA  (cytosol_1)
   Genes: CCESR16_IDBA.bin.002.genome.CDS.618

11. S Methylmalonyl CoA hydrolase c1 (rxn01995_c1), EC 3.1.2.17
   H2O + D-methylmalonyl-CoA ⇌ CoA + H+ + Methylmalonate  (cytosol_1)
   Genes: CCESR16_IDBA.bin.002.genome.CDS.1349

12. 2S 3R 3 hydroxybutane 1 2 3 tricarboxylate pyruvate lyase succinate forming c2 (rxn00289_c2), EC 4.1.3.30
   Methylisocitrate ⇌ Pyruvate + Succinate  (cytosol_2)
   Genes: CCESR16_IDBA.bin.001.genome.CDS.877

13. Malonyl CoA pyruvate carboxytransferase c2 (rxn00258_c2), EC 2.1.3.1
   Pyruvate + Malonyl-CoA ⇌ Acetyl-CoA + Oxaloacetate  (cytosol_2)
   Genes: CCESR16_IDBA.bin.001.genome.CDS.1506

14. S 2 Methyl 3 oxopropanoyl CoA pyruvate carboxyltransferase c2 (rxn00678_c2), EC 2.1.3.1
   Pyruvate + D-methylmalonyl-CoA ⇌ Oxaloacetate + Propionyl-CoA  (cytosol_2)
   Genes: CCESR16_IDBA.bin.001.genome.CDS.1506

15. propanoyl CoA oxaloacetate C propanoyltransferase thioester hydrolysing 1 carboxyethyl forming c2 (rxn00679_c2), EC 2.3.3.5, 4.1.3.31
   H2O + Oxaloacetate + Propionyl-CoA → CoA + H+ + 2-Methylcitrate  (cytosol_2)
   Genes: CCESR16_IDBA.bin.001.genome.CDS.6455

16. 2 Hydroxybutane 1 2 3 tricarboxylate hydro lyase c2 (rxn03060_c2), EC 4.2.1.79
   2-Methylcitrate ⇌ H2O + cis-2-Methylaconitate  (cytosol_2)
   Genes: CCESR16_IDBA.bin.001.genome.CDS.6456 or CCESR16_IDBA.bin.001.genome.CDS.2670

17. propanoyl CoA phosphate propanoyltransferase c2 (rxn00670_c2), EC 2.3.1.-, 2.3.1.222, 2.3.1.8
   Phosphate + Propionyl-CoA ⇌ CoA + Propionyl phosphate  (cytosol_2)
   Genes: CCESR16_IDBA.bin.001.genome.CDS.713

18. ATP propanoate phosphotransferase c2 (rxn00985_c2), EC 2.7.2.1, 2.7.2.15
   ATP + Propionate ⇌ ADP + Propionyl phosphate  (cytosol_2)
   Genes: CCESR16_IDBA.bin.001.genome.CDS.703

19. Propanoate CoA ligase ADP forming c2 (rxn00669_c2), EC 6.2.1.13
   ATP + CoA + Propionate ⇌ ADP + Phosphate + Propionyl-CoA  (cytosol_2)
   Genes: CCESR16_IDBA.bin.001.genome.CDS.251 and (CCESR16_IDBA.bin.001.genome.CDS.2809 or CCESR16_IDBA.bin.001.genome.CDS.4351)

20. 3 oxopropanoate NADP plus oxidoreductase CoA malonylating c2 (rxn00532_c2), EC 1.2.1.-, 1.2.1.18, 1.2.1.75
   NADP + CoA + 3-Oxopropanoate ⇌ NADPH + H+ + Malonyl-CoA  (cytosol_2)
   Genes: CCESR16_IDBA.bin.001.genome.CDS.3624

21. ATP propanoate adenylyltransferase c2 (rxn00986_c2), EC 6.2.1.1, 6.2.1.17
   PPi + Propionyladenylate → ATP + Propionate  (cytosol_2)
   Genes: CCESR16_IDBA.bin.001.genome.CDS.4351 or CCESR16_IDBA.bin.001.genome.CDS.2809

22. Propionyladenylate CoA propionyltransferase c2 (rxn00675_c2), EC 6.2.1.1, 6.2.1.17
   CoA + Propionyladenylate → AMP + H+ + Propionyl-CoA  (cytosol_2)
   Genes: CCESR16_IDBA.bin.001.genome.CDS.4351 or CCESR16_IDBA.bin.001.genome.CDS.2809

23. S Methylmalonyl CoA hydrolase c2 (rxn01995_c2), EC 3.1.2.17
   H2O + D-methylmalonyl-CoA ⇌ CoA + H+ + Methylmalonate  (cytosol_2)
   Genes: CCESR16_IDBA.bin.001.genome.CDS.4044 or CCESR16_IDBA.bin.001.genome.CDS.3729

24. 2 Hydroxybutyrate NAD plus oxidoreductase c2 (rxn00741_c2), EC 1.1.1.27
   NAD + 2-Hydroxybutyrate ⇌ NADH + H+ + 2-Oxobutyrate  (cytosol_2)
   Genes: CCESR16_IDBA.bin.001.genome.CDS.3498